# Cardiolipin Biosynthesis CL(10:0/10:0/18:0/i-20:0) (SMP0175511, PW177203)

Organism: Homo sapiens
Category: Metabolic

## Summary
Cardiolipin (CL) is an important component of the inner mitochondrial membrane where it constitutes about 20% of the total lipid composition. It is essential for the optimal function of numerous enzymes that are involved in mitochondrial energy metabolism (Wikipedia). Cardiolipin biosynthesis occurs mainly in the mitochondria, but there also exists an alternative synthesis route for CDP-diacylglycerol that takes place in the endoplasmic reticulum. This second route may supplement this pathway. All membrane-localized enzymes are coloured dark green in the image. First, dihydroxyacetone phosphate (or glycerone phosphate) from glycolysis is used by the cytosolic enzyme glycerol-3-phosphate dehydrogenase [NAD(+)] to synthesize sn-glycerol 3-phosphate. Second, the mitochondrial outer membrane enzyme glycerol-3-phosphate acyltransferase esterifies an acyl-group to the sn-1 position of sn-glycerol 3-phosphate to form 1-acyl-sn-glycerol 3-phosphate (lysophosphatidic acid or LPA). Third, the enzyme 1-acyl-sn-glycerol-3-phosphate acyltransferase converts LPA into phosphatidic acid (PA or 1,2-diacyl-sn-glycerol 3-phosphate) by esterifying an acyl-group to the sn-2 position of the glycerol backbone. PA is then transferred to the inner mitochondrial membrane to continue cardiolipin synthesis. Fourth, magnesium-dependent phosphatidate cytidylyltransferase catalyzes the conversion of PA into CDP-diacylglycerol. Fifth, CDP-diacylglycerol--glycerol-3-phosphate 3-phosphatidyltransferase synthesizes phosphatidylglycerophosphate (PGP). Sixth, phosphatidylglycerophosphatase and protein-tyrosine phosphatase dephosphorylates PGP to form phosphatidylglycerol (PG). Last, cardiolipin synthase catalyzes the synthesis of cardiolipin by transferring a phosphatidyl group from a second CDP-diacylglycerol to PG. It requires a divalent metal cation cofactor.

## References
PMID 16678169, PMID 21173190, PMID 22409430, PMID 16460752, PMID 24549054, PMID 7772607, PMID 14702039, PMID 17974005